AGORA2 Pseudomonas aeruginosa SJTD 1: Cholesterol metabolism
Organism: Pseudomonas aeruginosa SJTD 1
5 reactions and 5 genes.
Reactions are grouped by the subsystem they have in other AGORA2 strains.

- Dimethylallyl diphosphate + Isopentenyl diphosphate → Geranyl diphosphate + Diphosphate in the cytoplasm. Dimethylallyltranstransferase (EC 2.5.1.1), encoded by unknown gene and A214_RS00250 and unknown genes. Rhea 22411; KEGG R01658; MetaNetX MNXR97512.
- Geranyl diphosphate + Isopentenyl diphosphate → Farnesyl diphosphate + Diphosphate in the cytoplasm. Geranyltranstransferase (EC 2.5.1.10), encoded by unknown genes and A214_RS00250) or A214_RS00250. Rhea 19364; KEGG R02003; MetaNetX MNXR99634.
- Farnesyl diphosphate + Isopentenyl diphosphate → Diphosphate + trans,trans,cis-Geranylgeranyl diphosphate in the cytoplasm. Farnesyltranstransferase (Trans, Trans, Cis-Geranylgeranyl Diphosphate-Generating) (EC 2.5.1.-), encoded by A214_RS26775. MetaNetX MNXR99666.
- H+ + NADH + O2 + squalene → (S)-2,3-epoxysqualene + H2O + NAD+ in the cytoplasm. Squalene epoxidase (nad[c]), encoded by WP_017148525.1. MetaNetX MNXR4898.
- lanosterol → (S)-2,3-epoxysqualene in the cytoplasm. (S)-2,3-epoxysqualene synthase (EC 5.4.99.7), encoded by A214_RS20840 or WP_003120080.1. MetaNetX MNXR3256.

Genes: A214_RS00250, A214_RS26775, WP_017148525.1, A214_RS20840, WP_003120080.1